One subsystem of AGORA2 Bacteroides nov ERR1022456, a genome-scale metabolic model of Bacteroides nov ERR1022456, version 2.01: 3 reactions and 7 genes.

1. prephenate dehydrogenase, EC 1.3.1.12
   NAD+ + Prephenate => 3-(4-hydroxyphenyl)pyruvate + CO2 + NADH  (cytosol)
   Genes: ERR1022456.contigs.RAST.CDS.3973
   MetaNetX MNXR4402

2. Tyrosine Transaminase, EC 2.6.1.1, 2.6.1.5, 2.6.1.57, 2.6.1.9
   2-Oxoglutarate + L-tyrosine <=> 3-(4-hydroxyphenyl)pyruvate + L-glutamate  (cytosol)
   Genes: (ERR1022456.contigs.RAST.CDS.1619 or ERR1022456.contigs.RAST.CDS.1651 or ERR1022456.contigs.RAST.CDS.3971 or ERR1022456.contigs.RAST.CDS.792) or ERR1022456.contigs.RAST.CDS.3971 or (ERR1022456.contigs.RAST.CDS.3545 and ERR1022456.contigs.RAST.CDS.2282)
   KEGG R00734; MetaNetX MNXR105000

3. PrephenateNADP+ oxidoreductase(decarboxylating), EC 1.3.1.13
   NADP+ + Prephenate => 3-(4-hydroxyphenyl)pyruvate + CO2 + NADPH  (cytosol)
   Genes: ERR1022456.contigs.RAST.CDS.3973
   MetaNetX MNXR4403

Genes: ERR1022456.contigs.RAST.CDS.3973, ERR1022456.contigs.RAST.CDS.1619, ERR1022456.contigs.RAST.CDS.1651, ERR1022456.contigs.RAST.CDS.3971, ERR1022456.contigs.RAST.CDS.792, ERR1022456.contigs.RAST.CDS.3545, ERR1022456.contigs.RAST.CDS.2282

Subsystem: Tyrosine metabolism